Aminosugar metabolism in Bacillus atrophaeus Detrick 2
Subsystem of AGORA2 Bacillus atrophaeus Detrick 2, a genome-scale metabolic model of Bacillus atrophaeus Detrick 2, version 2.01. It holds 15 reactions and 30 genes.

1. Phosphoacetylglucosamine Mutase, EC 5.4.2.3
   N-acetyl-D-glucosamine 6-phosphate(2-) ⇌ N-Acetyl-D-glucosamine 1-phosphate  (cytosol)
   Genes: BATRDET2_RS14175 or WP_003325569.1

2. UDP-N-Acetylglucosamine Diphosphorylase, EC 2.7.7.23
   N-Acetyl-D-glucosamine 1-phosphate + H+ + UTP → Diphosphate + UDP-N-acetyl-alpha-D-glucosamine(2-)  (cytosol)
   Genes: 720557.3.1014_5_4.peg

3. UDP-N-acetylglucosamine 2-epimerase, EC 5.1.3.14
   UDP-N-acetyl-alpha-D-glucosamine(2-) ⇌ UDP-N-acetyl-D-mannosamine  (cytosol)
   Genes: WP_003326696.1 or BATRDET2_RS01205

4. beta-1,4-N-acetylmannosaminyltransferase, EC 2.4.1.187
   UDP-N-acetyl-D-mannosamine + Undecaprenyl diphospho N-acetyl-glucosamine ⇌ N-Acetyl-beta-D-mannosaminyl-1,4-N-acetyl-D- glucosaminyldiphosphoundecaprenol + H+ + UDP  (cytosol)
   Genes: BATRDET2_RS01170 or BATRDET2_RS11290 or WP_003326686.1

5. UDP-N-acetyl-D-glucosamine 2-epimerase (Hydrolysis), EC 3.2.1.183, 5.1.3.14, 5.1.3.7
   H2O + UDP-N-acetyl-alpha-D-glucosamine(2-) ⇌ N-acetyl-D-mannosamine + H+ + UDP  (cytosol)
   Genes: WP_003326696.1 or BATRDET2_RS01205

6. N-acetylneuraminate synthase, EC 2.5.1.56, 4.1.3.19
   N-acetyl-D-mannosamine + H2O + Phosphoenolpyruvate → N-acetylneuraminate + phosphate  (cytosol)
   Genes: BATRDET2_RS07040 or WP_003324954.1

7. UDP-N-Acetylglucosamine 4-Epimerase, EC 5.1.3.7
   UDP-N-acetyl-alpha-D-glucosamine(2-) ⇌ UDP-N-acetyl-D-galactosamine(2-)  (cytosol)
   Genes: BATRDET2_RS20260 or BATRDET2_RS07015 or WP_003326317.1 or BATRDET2_RS11050

8. UDP-N-acetylglucosamine 1-carboxyvinyltransferase (EC 2.5.1.7)
   Phosphoenolpyruvate + UDP-N-acetyl-alpha-D-glucosamine(2-) ⇌ phosphate + UDP-N-acetyl-3-O-(1-carboxyvinyl)-D-glucosamine  (cytosol)
   Genes: murA or AAHT65_RS04425 or BATRDET2_RS07130 or BATRDET2_RS07300

9. N-Acetylneuraminate 9-Phosphate Pyruvate-Lyase (Pyruvate-Phosphorylating), EC 2.5.1.57
   N-acetyl-D-mannosamine 6-phosphate(2-) + H2O + Phosphoenolpyruvate → N-Acetylneuraminate 9-phosphate + phosphate  (cytosol)
   Genes: WP_003324954.1

10. N-Acetylglucosamine-6-Phosphate Deacetylase, EC 3.5.1.25
   N-acetyl-D-glucosamine 6-phosphate(2-) + H2O → Acetate + D-Glucosamine 6-phosphate  (cytosol)
   Genes: BATRDET2_RS01520 or WP_003326767.1

11. Glucosamine-6-Phosphate Deaminase, EC 3.5.99.6
   D-Glucosamine 6-phosphate + H2O → D-Fructose 6-phosphate + Ammonium  (cytosol)
   Genes: BATRDET2_RS01515 or WP_003326766.1 or BATRDET2_RS11390 or WP_003327947.1

12. Glutamine-Fructose-6-Phosphate Transaminase, EC 2.6.1.16
   D-Fructose 6-phosphate + L-glutamine → D-Glucosamine 6-phosphate + L-glutamate  (cytosol)
   Genes: 720557.3.742.peg or 720557.3.749.peg

13. Hexosaminidase, EC 3.2.1.52
   N,N-diacetylchitobiose + H2O ⇌ 2 N-acetyl-D-glucosamine  (cytosol)
   Genes: BATRDET2_RS03380

14. CDPglucose 4,6-hydro-lyase, EC 4.2.1.45
   CDPglucose → CDP-4-dehydro-6-deoxy-D-glucose + H2O  (cytosol)
   Genes: BATRDET2_RS18495 or (BATRDET2_RS19955 or WP_013390703.1)

15. UDPglucosamine 4-epimerase
   UDP-glucosamine ⇌ UDP-galactosamine  (cytosol)
   Genes: BATRDET2_RS20260 or WP_003326317.1 or BATRDET2_RS07015 or BATRDET2_RS11050

Genes: BATRDET2_RS14175, WP_003325569.1, WP_003324954.1, BATRDET2_RS07040, BATRDET2_RS01520, WP_003326767.1, BATRDET2_RS03380, BATRDET2_RS18495, BATRDET2_RS19955, WP_013390703.1, BATRDET2_RS20260, WP_003326317.1, BATRDET2_RS07015, BATRDET2_RS11050, BATRDET2_RS01515, WP_003326766.1, BATRDET2_RS11390, WP_003327947.1, 720557.3.742.peg, 720557.3.749.peg, BATRDET2_RS01170, BATRDET2_RS11290, WP_003326686.1, WP_003326696.1, BATRDET2_RS01205, murA, AAHT65_RS04425, BATRDET2_RS07130, BATRDET2_RS07300, 720557.3.1014_5_4.peg